A KEGG organism pathway
Organism: Diaphorobacter sp. JS3051 (Prokaryotes > Bacteria > Betaproteobacteria > Diaphorobacter)
Derived from the reference map by orthology, which does not show that the pathway is active here.
Only part of this genome's gene assignments is listed here.

Genes
  arsA (I3K84_06180): arsenite/tail-anchored protein-transporting ATPase [K01551; EC 7.3.2.7, 7.3.-.-]
  ffs (I3K84_05340): signal recognition particle 4.5S RNA [K01983]
  secA (I3K84_09100): preprotein translocase subunit SecA [K03070; EC 7.4.2.8]
  secB (I3K84_08035): preprotein translocase subunit SecB [K03071]
  secE (I3K84_14670): preprotein translocase subunit SecE [K03073]
  secF (I3K84_14105): preprotein translocase subunit SecF [K03074]
  secG (I3K84_17285): preprotein translocase subunit SecG [K03075]
  secY (I3K84_11020): preprotein translocase subunit SecY [K03076]
  lepB (I3K84_06730): signal peptidase I [K03100; EC 3.4.21.89]
  ffh (I3K84_16460): signal recognition particle subunit SRP54 [K03106; EC 3.6.5.4]
  ftsY (I3K84_08125): fused signal recognition particle receptor [K03110]
  tatA (I3K84_09180): sec-independent protein translocase protein TatA [K03116]
  tatB (I3K84_09175): sec-independent protein translocase protein TatB [K03117]
  tatC (I3K84_09170): sec-independent protein translocase protein TatC [K03118]
  yajC (I3K84_14095): preprotein translocase subunit YajC [K03210]
  yidC (I3K84_13225): YidC/Oxa1 family membrane protein insertase [K03217]

The pathway described above: Protein export - Diaphorobacter sp. JS3051
KEGG pathway dis03060
Class: Genetic Information Processing > Folding, sorting and degradation

The protein export is the active transport of proteins from the cytoplasm to the exterior of the cell, or to the periplasmic compartment in Gram-negative bacteria. The sec dependent pathway is the general protein export system that transports newly synthesized proteins into or across the cell membrane. The translocation channel is formed from a conserved trimeric membrane protein complex, called the Sec61/SecY complex. The twin-arginine translocation (Tat) pathway is another protein transport system that transports folded proteins in bacteria, archaea, and chloroplasts. Many Tat systems comprise three functionally different membrane proteins, TatA, TatB, and TatC, but TatA and TatE seem to have overlapping functions, with TatA having by far the more important role.
